AGORA2 Escherichia coli STEC MHI813: Vitamin B2 metabolism
Organism: Escherichia coli STEC MHI813
14 reactions and 14 genes.

1. 3,4-Dihydroxy-2-butanone-4-phosphate synthase, EC 4.1.99.12
   D-ribulose 5-phosphate(2-) => 3,4-dihydroxy-2-butanone 4-phosphate + Formate + proton  (cytosol)
   Genes: 754089.3.3412_6.peg

2. riboflavin synthase, EC 2.5.1.9
   4-(1-D-Ribitylamino)-5-aminouracil + 3,4-dihydroxy-2-butanone 4-phosphate => 6,7-Dimethyl-8-(1-D-ribityl)lumazine + 2 Water + hydrogenphosphate  (cytosol)
   Genes: 754089.3.308_8.peg

3. riboflavin synthase, EC 2.5.1.9
   2 6,7-Dimethyl-8-(1-D-ribityl)lumazine => 4-(1-D-Ribitylamino)-5-aminouracil + Riboflavin  (cytosol)
   Genes: 754089.3.1705_10.peg

4. Riboflavin Kinase, EC 2.7.1.26
   ATP + Riboflavin => ADP + FMN + proton  (cytosol)
   Genes: 754089.3.4832_19_17.peg

5. FMN Adenylyltransferase, EC 2.7.7.2
   ATP + FMN + proton => Flavin adenine dinucleotide oxidized + Diphosphate  (cytosol)
   Genes: 754089.3.4832_19_17.peg

6. FMN reductase, EC 1.5.1.29
   FMN + proton + Nicotinamide adenine dinucleotide - reduced => Reduced FMN + Nicotinamide adenine dinucleotide  (cytosol)
   Genes: BD16_RS19350

7. diaminohydroxyphosphoribosylaminopryrimidine deaminase (25drapp), EC 3.5.4.26
   2,5-Diamino-6-(ribosylamino)-4-(3H)-pyrimidinone 5-phosphate + Water + proton => 5-Amino-6-(5-phosphoribosylamino)uracil + Ammonium  (cytosol)
   Genes: 754089.3.307_2_5.peg

8. 5-amino-6-(5-phosphoribosylamino)uracil reductase, EC 1.1.1.193
   5-Amino-6-(5-phosphoribosylamino)uracil + proton + Nicotinamide adenine dinucleotide phosphate - reduced => 5-Amino-6-(5-phosphoribitylamino)uracil + Nicotinamide adenine dinucleotide phosphate  (cytosol)
   Genes: 754089.3.307_2_5.peg

9. pyrimidine phosphatase, EC 3.1.3.-
   5-Amino-6-(5-phosphoribitylamino)uracil + Water => 4-(1-D-Ribitylamino)-5-aminouracil + hydrogenphosphate  (cytosol)

10. Ferroxidase, EC 1.16.3.1
   4 Fe2+ + 4 proton + O2 => 4 Fe3+ + 2 Water  (cytosol)
   Genes: BD16_RS19990

11. GTP cyclohydrolase II, EC 3.5.4.25
   GTP + 3 Water => 2,5-Diamino-6-hydroxy-4-(5-phosphoribosylamino)-pyrimidine + Formate + 2 proton + Diphosphate  (cytosol)
   Genes: 754089.3.1520.peg

12. diaminohydroxyphosphoribosylaminopyrimidine deaminase, EC 3.5.4.26
   2,5-Diamino-6-hydroxy-4-(5-phosphoribosylamino)-pyrimidine + Water + proton => 5-Amino-6-(5-phosphoribosylamino)uracil + Ammonium  (cytosol)
   Genes: BD16_RS21835 and BD16_RS21835

13. GTP diphosphokinase, EC 2.7.6.5
   ATP + GTP => AMP + Guanosine 3-diphosphate 5-triphosphate + proton  (cytosol)
   Genes: BD16_RS09415 or BD16_RS04905

14. 5-Nucleotidase (dTMP), EC 3.1.3.35, 3.1.3.5, 3.1.3.89
   Water + NMN => hydrogenphosphate + N-Ribosylnicotinamide  (cytosol)
   Genes: (BD16_RS21500 or BD16_RS01580) or BD16_RS02645